AGORA2 Enterococcus faecium UAA718: genome-scale metabolic model of Enterococcus faecium UAA718 (version 2.01)
AGORA2 reconstructs the metabolism of human-associated microbes: drafts from KBase/ModelSEED refined with the DEMETER pipeline (Heinken et al. 2023, PMID 36658342).

The model has 1061 reactions, 942 metabolites and 751 genes. Metabolites by compartment: cytosol 792, extracellular space 150.

Subsystems (reactions, genes):
- Exchange/demand reaction: 163, 114
- Transport, extracellular: 157, 180
- Glycerophospholipid metabolism: 112, 20
- Fatty acid synthesis: 90, 5
- Cell wall biosynthesis: 57, 26
- Nucleotide interconversion: 56, 34
- Glycolysis/gluconeogenesis: 29, 44
- Pentose phosphate pathway: 25, 24
- Pyrimidine synthesis: 22, 16
- Ubiquinone and other terpenoid-quinone biosynthesis: 19, 2
- Pyruvate metabolism: 18, 20
- Peptide metabolism: 18, 3
- Methionine and cysteine metabolism: 15, 20
- Arginine and proline metabolism: 13, 15
- Aminosugar metabolism: 12, 12
- Terpenoid backbone biosynthesis: 12, 4
- Fructose and mannose metabolism: 12, 12
- Pentose and glucuronate interconversions: 11, 11
- Purine synthesis: 11, 12
- Phenylalanine metabolism: 11, 13
- Folate metabolism: 11, 12
- Galactose metabolism: 10, 14
- NAD metabolism: 10, 8
- CoA synthesis: 9, 10
- Starch and sucrose metabolism: 9, 13
- Glycine, serine, alanine, and threonine metabolism: 8, 8
- Lysine metabolism: 7, 6
- Purine catabolism: 7, 6
- Valine, leucine, and isoleucine metabolism: 7, 4
- Plant polysaccharide degradation: 7, 3
- Pyrimidine catabolism: 7, 6
- Vitamin B12 metabolism: 6, 0
- Alanine and aspartate metabolism: 6, 8
- Tyrosine metabolism: 5, 8
- Glutamate metabolism: 5, 5
- Squalene and cholesterol synthesis: 5, 5
- Citric acid cycle: 5, 5
- Thiamine metabolism: 5, 6
- Nucleotide salvage pathway: 4, 4
- Glutathione metabolism: 4, 5
- Drug metabolism: 4, 3
- Cholesterol metabolism: 4, 4
- Vitamin B6 metabolism: 4, 5
- Vitamin B2 metabolism: 4, 6
- Bile acid metabolism: 4, 3
- Reactions with no subsystem: 3, 5
- Glyoxylate and dicarboxylate metabolism: 3, 2
- Inositol phosphate metabolism: 3, 1
- Propanoate metabolism: 3, 3
- Benzoate degradation: 2, 2
- Butanoate metabolism: 2, 1
- Fatty acid oxidation: 2, 4
- Nucleotide sugar metabolism: 2, 3
- Urea cycle: 2, 1
- Others: 2, 5
- ROS detoxification: 2, 2
- Phosphonate and phosphinate metabolism: 1, 1
- Ascorbate and aldarate metabolism: 1, 1
- Biotin metabolism: 1, 3
- Heme synthesis: 1, 1
- Heparan sulfate degradation: 1, 2
- tRNA Charging: 1, 1
- Miscellaneous: 1, 0
- Histidine metabolism: 1, 2
- Selenoamino acid metabolism: 1, 1
- Biosynthesis of siderophore group nonribosomal peptides: 1, 2
- Oxidative phosphorylation: 1, 1
- Lipoate metabolism: 1, 1
- Lipopolysaccharide biosynthesis: 1, 1
- Sulfur metabolism: 1, 2
- Unassigned: 1, 2